One subsystem of AGORA 1.03 Enterococcus hirae ATCC 9790, a genome-scale metabolic model of Enterococcus hirae ATCC 9790: 14 reactions and 14 genes.

reaction | equation | compartment | EC | gene rule | PMID
S-adenosylhomocysteine nucleosidase reversible | S-Adenosyl-L-homocysteine + H2O ⇌ Adenine + S-Ribosyl-L-homocysteine | cytosol | 3.2.2.9 | g.27747.CDS.1072 and g.27747.CDS.1072 | -
ribosylhomocysteinase | H2O + S-Ribosyl-L-homocysteine → L-homocysteine + D-ribose | cytosol | - | - | -
Cystathionine Beta-Synthase | L-homocysteine + L-serine → L-cystathionine + H2O | cytosol | 4.2.1.22 | 768486.3.peg.605 | -
Cystathionine G-Lyase | L-cystathionine + H2O → 2-Oxobutanoate + L-cysteine + Ammonium | cytosol | 4.4.1.1 | g.27747.CDS.431 | -
Cysteine Desulfhydrase | L-cysteine + H2O → Hydrogen sulfide + Ammonium + pyruvate | cytosol | 4.4.1.1, 4.4.1.28, 4.4.1.8 | g.27747.CDS.431 or g.27747.CDS.1895 | -
cysteine synthase | O-Acetyl-L-serine + Hydrogen sulfide → acetate + L-cysteine + H+ | cytosol | 2.5.1.47, 2.5.1.65 | 768486.3.peg.2337 | -
cysteine synthase (Thiosulfate) | O-Acetyl-L-serine + Reduced thioredoxin + thiosulfate(2-) ⇌ acetate + L-cysteine + H+ + Sulfite + Oxidized thioredoxin | cytosol | - | 768486.3.peg.2337 | -
cystathionine b-lyase | L-cystathionine + H2O → L-homocysteine + Ammonium + pyruvate | cytosol | 4.4.1.8 | 768486.3.peg.1770 | -
S-ribosylhomocysteine cleavage enzyme | S-Ribosyl-L-homocysteine → 4,5-dihydroxy-2,3-pentanedione + L-homocysteine | cytosol | 4.4.1.21 | g.27747.CDS.707 | -
3-Mercaptolactate:NAD+ Oxidoreductase | 3-Mercaptolactate + NAD+ ⇌ H+ + 3-mercaptopyruvate + NADH | cytosol | - | g.27747.CDS.2302 or g.27747.CDS.1150 | -
3-Mercaptopyruvate Sulfurtransferase | hydrogen cyanide + 3-mercaptopyruvate → H+ + pyruvate + thiocyanate | cytosol | 2.8.1.2 | g.27747.CDS.1818 | -
Methionine Adenosyltransferase | ATP + H2O + L-methionine → S-Adenosyl-L-methionine + phosphate + Diphosphate | cytosol | 2.5.1.6 | g.27747.CDS.1109 | -
Serine acetyltransferase (EC 2.3.1.30) | Acetyl-CoA + L-serine → O-Acetyl-L-serine + CoA | cytosol | - | 768486.3.peg.1047 | -
L-Serine Ammonia-Lyase Ec:4.3.1.17 | L-serine → Ammonium + pyruvate | cytosol | - | g.27747.CDS.610 and g.27747.CDS.827 | -

Subsystem: Methionine and cysteine metabolism